Transport, ER membrane to mitochondrial membrane in Yarrowia lipolytica
Subsystem of Genome-scale model of Yarrowia lipolytica W29 (yhong075-sketch/iyali26_gem), a genome-scale metabolic model of Yarrowia lipolytica. It holds 4 reactions.

1. phosphatidate transport, ER membrane-mitochondrial membrane
   phosphatidate [endosomal membrane] ⇌ phosphatidate [mitochondrial membrane]

2. phosphatidyl-L-serine transport, ER membrane-mitochondrial membrane
   phosphatidyl-L-serine [endosomal membrane] ⇌ phosphatidyl-L-serine [mitochondrial membrane]

3. phosphatidylethanolamine transport, mitochondrial membrane-ER membrane
   phosphatidylethanolamine [mitochondrial membrane] ⇌ phosphatidylethanolamine [endosomal membrane]

4. phosphatidylcholine transport, ER membrane-mitochondrial membrane
   phosphatidylcholine [endosomal membrane] ⇌ phosphatidylcholine [mitochondrial membrane]